Glycolysis/gluconeogenesis in Streptococcus mutans SF12
Subsystem of AGORA2 Streptococcus mutans SF12, a genome-scale metabolic model of Streptococcus mutans SF12, version 2.01. It holds 30 reactions and 46 genes.

- H2O + Salicin 6-phosphate → 2-(Hydroxymethyl)phenol + D-Glucose 6-phosphate in the cytosol. 6-phospho-beta-glucosidase (EC 3.2.1.86), encoded by WP_002264298.1 or WP_002268258.1 or WP_002267819.1 or SMU105_RS05185 or SMU105_RS07000 or SMU105_RS01800.
- D-Glucose 6-phosphate ⇌ beta-D-glucose 6-phosphate in the cytosol. alpha-D-Glucose 6-phosphate ketol-isomerase (EC 5.3.1.9), encoded by WP_002268226.1 or SMU105_RS02165.
- beta-D-glucose 6-phosphate ⇌ D-Fructose 6-phosphate in the cytosol. beta-D-Glucose 6-phosphate ketol-isomerase (EC 5.3.1.9), encoded by WP_002268226.1 or SMU105_RS02165.
- ATP + D-Fructose 6-phosphate → ADP + D-Fructose 1,6-bisphosphate + H+ in the cytosol. Phosphofructokinase (EC 2.7.1.11), encoded by 857102.3.1385_22.peg.
- D-Fructose 1,6-bisphosphate ⇌ Dihydroxyacetone phosphate + Glyceraldehyde 3-phosphate in the cytosol. Fructose-Bisphosphate Aldolase (EC 4.1.2.13), encoded by 857102.3.1682_5.peg or 857102.3.823_5.peg.
- Dihydroxyacetone phosphate ⇌ Glyceraldehyde 3-phosphate in the cytosol. Triose-Phosphate Isomerase (EC 5.3.1.1), encoded by 857102.3.231_45.peg.
- Glyceraldehyde 3-phosphate + H2O + NADP+ → 3-Phospho-D-glycerate + 2 H+ + NADPH in the cytosol. glyceraldehyde-3-phosphate dehydrogenase (NADP+) irreversible, encoded by SMU105_RS00140.
- 3-Phospho-D-glycerate + ATP ⇌ 3-Phospho-D-glyceroyl phosphate + ADP in the cytosol. Phosphoglycerate Kinase (EC 2.7.2.3), encoded by 857102.3.1004_30.peg.
- Glyceraldehyde 3-phosphate + NAD+ + phosphate ⇌ 3-Phospho-D-glyceroyl phosphate + H+ + NADH in the cytosol. Glyceraldehyde-3-Phosphate Dehydrogenase (EC 1.2.1.12, 1.2.1.59), no gene assigned.
- Glyceraldehyde 3-phosphate + NADP+ + phosphate ⇌ 3-Phospho-D-glyceroyl phosphate + H+ + NADPH in the cytosol. D-Glyceraldehyde-3-phosphate:NADP+ oxidoreductase(phosphorylating) (EC 1.2.1.13, 1.2.1.59), encoded by 857102.3.1879_12.peg.
- D-Glycerate 2-phosphate ⇌ 3-Phospho-D-glycerate in the cytosol. Phosphoglycerate Mutase (EC 5.4.2.1, 5.4.2.11, 5.4.2.12), encoded by 857102.3.832_33.peg.
- D-Glucose 6-phosphate ⇌ D-Fructose 6-phosphate in the cytosol. Glucose-6-Phosphate Isomerase (EC 5.3.1.9), encoded by 857102.3.1473_27.peg.
- D-Glucose 1-phosphate ⇌ D-Glucose 6-phosphate in the cytosol. Phosphoglucomutase (EC 5.4.2.2, 5.4.2.5, 5.4.2.8), encoded by I6L88_RS04035 or SMU105_RS08680.
- H2O + Salicin 6-phosphate → 2-(Hydroxymethyl)phenol + beta-D-glucose 6-phosphate in the cytosol. Salicin 6 phosphate glucohydrolase (EC 3.2.1.86), encoded by (SMU105_RS01800 or WP_002267819.1 or SMU105_RS05185 or SMU105_RS07000 or WP_002268258.1 or WP_002264298.1) or (WP_002267819.1 or SMU105_RS07000 or SMU105_RS05185 or SMU105_RS01800 or WP_002264298.1 or WP_002268258.1).
- Arbutin 6-phosphate + H2O → D-Glucose 6-phosphate + Hydroquinone in the cytosol. Arbutin 6-phosphate glucohydrolase (EC 3.2.1.86), encoded by WP_002268258.1 or WP_002264298.1 or WP_002267819.1 or SMU105_RS05185 or SMU105_RS07000 or SMU105_RS01800.
- Arbutin 6-phosphate + H2O → beta-D-glucose 6-phosphate + Hydroquinone in the cytosol. Arbutin 6-phosphate glucohydrolase (EC 3.2.1.86), encoded by (SMU105_RS05185 or WP_002267819.1 or SMU105_RS07000 or SMU105_RS01800 or WP_002264298.1 or WP_002268258.1) or (SMU105_RS01800 or SMU105_RS05185 or WP_002267819.1 or SMU105_RS07000 or WP_002268258.1 or WP_002264298.1).
- Acetate + ATP + CoA → Acetyl-CoA + AMP + Diphosphate in the cytosol. Acetyl Coenzyme A Synthetase (EC 6.2.1.1), no gene assigned.
- S-Acetyldihydrolipoamide + CoA ⇌ Acetyl-CoA + dihydrolipoamide in the cytosol. pyruvate dehydrogenase (dihydrolipoamide) reversible (EC 2.3.1.12), encoded by SMU105_RS07925 or SMU105_RS00170.
- dihydrolipoamide + NAD+ → H+ + lipoamide + NADH in the cytosol. pyruvate dehydrogenase (dihydrolipoamide dehydrogenase) (EC 1.8.1.4), encoded by WP_002268215.1 or SMU105_RS07910 or SMU105_RS02285.
- Ethanol + NAD+ ⇌ Acetaldehyde + H+ + NADH in the cytosol. alcohol dehydrogenase (ethanol) (EC 1.1.1.1, 1.1.1.71), encoded by (SMU105_RS01935 or SMU105_RS02210) or (SMU105_RS01935 or SMU105_RS02210).
- 6-Phospho-beta-D-glucosyl-(1,4)-D-glucose + H2O → D-Glucose 6-phosphate + D-glucose in the cytosol. 6-phospho-beta-glucosidase (EC 3.2.1.86), encoded by (WP_002268258.1 or WP_002264298.1 or SMU105_RS05185 or WP_002267819.1 or SMU105_RS07000 or SMU105_RS01800) or (WP_002264298.1 or WP_002268258.1 or SMU105_RS01800 or SMU105_RS07000 or WP_002267819.1 or SMU105_RS05185).
- beta D-glucose ⇌ D-glucose in the cytosol. aldose 1-epimerase (glucose), reversible (EC 5.1.3.3), encoded by WP_002267761.1 or SMU105_RS00530.
- ATP + D-glucose → ADP + D-Glucose 6-phosphate + H+ in the cytosol. Hexokinase (D-Glucose:ATP) (EC 2.7.1.1, 2.7.1.2), encoded by SMU105_RS02940 or I6L88_RS06355.
- D-Glycerate 2-phosphate ⇌ H2O + Phosphoenolpyruvate in the cytosol. Enolase (EC 4.2.1.11), encoded by 857102.3.1610_3.peg.
- ADP + H+ + Phosphoenolpyruvate → ATP + Pyruvate in the cytosol. Pyruvate Kinase (EC 2.7.1.40), encoded by 857102.3.1384_36.peg.
- L-lactate + NAD+ ⇌ H+ + NADH + Pyruvate in the cytosol. L-Lactate Dehydrogenase (EC 1.1.1.27), encoded by (SMU105_RS04255 or I6L88_RS03870) or (I6L88_RS03870 or SMU105_RS04255).
- ATP + D-Fructose 1-phosphate → ADP + D-Fructose 1,6-bisphosphate + H+ in the cytosol. fructose-1-phosphate kinase (EC 2.7.1.56), encoded by ((SMU105_RS07590 or WP_002267764.1 or SMU105_RS01175) and (pfkB or SMU105_RS01175 or pfkB or SMU105_RS09060)) or (WP_002266722.1 or SMU105_RS06490).
- ATP + D-Glucose 1-phosphate + H+ → ADP alpha-D-glucoside(2-) + Diphosphate in the cytosol. glucose-1-phosphate adenylyltransferase (EC 2.7.7.27), encoded by SMU105_RS03425 and (WP_002268111.1 or SMU105_RS03430).
- ATP + beta D-glucose → ADP + beta-D-glucose 6-phosphate + H+ in the cytosol. ATPD-glucose 6-phosphotransferase (EC 2.7.1.1), encoded by I6L88_RS06355 or SMU105_RS02940.
- ATP + D-Tagatose 6-phosphate → ADP + H+ + D-Tagatose 1,6-biphosphate in the cytosol. Phosphofructokinase (EC 2.7.1.11), encoded by ((SMU105_RS01175 or pfkB or SMU105_RS09060 or pfkB) and (SMU105_RS07590 or WP_002267764.1 or SMU105_RS01175)) or SMU105_RS02595 or WP_002263586.1 or (SMU105_RS06490 or WP_002266722.1).